One subsystem of SRR9274592.asm1 (Gibbons-Lab/2021_microbiome_course_data), a genome-scale metabolic model of an organism or community that the file does not name: 4 reactions and 4 genes.
The model file names no subsystems; reactions are grouped by the subsystem or pathway that their identifiers have in BiGG, VMH, KEGG or MetaCyc, so a group may be only a fragment of its pathway.

- L-Malate + NAD+ -> CO2 + NADH + Pyruvate in the cytosol. Malic enzyme (NAD) (EC 1.1.1.38, 1.1.1.39), encoded by k141_75_8.
- L-Malate + NADP+ -> CO2 + NADPH + Pyruvate in the cytosol. Malic enzyme (NADP) (EC 1.1.1.40), encoded by k141_75_8.
- H2O + Diphosphate -> H+ + 2 Phosphate in the cytosol. Inorganic diphosphatase (EC 3.6.1.1), encoded by k141_144_7 or k141_88_34.
- ATP + Oxaloacetate -> ADP + CO2 + Phosphoenolpyruvate in the cytosol. Phosphoenolpyruvate carboxykinase (EC 4.1.1.49), encoded by k141_38_23.

Subsystem: Anaplerotic Reactions